GCA_036503815.1 (dienerlab/2026_strain_course): L-homoserine biosynthesis
Organism: an organism or community that the file does not name
4 reactions and 5 genes.

reaction | equation | compartment | EC | gene rule | PMID
rxn00337_c0: ATP:L-aspartate 4-phosphotransferase | ATP + L-Aspartate <=> ADP + 4-Phospho-L-aspartate | cytosol | 2.7.2.4 | AP027764_1_3823 or AP027764_1_4240 or AP027764_1_4316 | -
rxn01643_c0: L-Aspartate-4-semialdehyde:NADP+ oxidoreductase (phosphorylating) | Phosphate + NADP + L-Aspartate4-semialdehyde <=> H+ + NADPH + 4-Phospho-L-aspartate | cytosol | 1.2.1.11 | AP027764_1_1473 or AP027764_1_327 | -
rxn01301_c0: L-Homoserine:NAD+ oxidoreductase | H+ + NADH + L-Aspartate4-semialdehyde => NAD + L-Homoserine | cytosol | 1.1.1.3 | AP027764_1_3823 or AP027764_1_4316 | -
rxn01302_c0: L-Homoserine:NADP+ oxidoreductase | H+ + NADPH + L-Aspartate4-semialdehyde => NADP + L-Homoserine | cytosol | 1.1.1.3 | AP027764_1_3823 or AP027764_1_4316 | -

Genes: AP027764_1_3823, AP027764_1_4240, AP027764_1_4316, AP027764_1_1473, AP027764_1_327